Citric acid cycle in Prevotella enoeca JCM 12259
Subsystem of AGORA 1.03 Prevotella enoeca JCM 12259, a genome-scale metabolic model of Prevotella enoeca JCM 12259. It holds 12 reactions and 17 genes.

1. succinate dehyrdogenase
   FADH2 + Ubiquinone-8 ⇌ FAD + Ubiquinol-8  (cytosol)
   Genes: g.242258.CDS.919 and g.242258.CDS.95

2. fumarate reductase
   Fumarate + Menaquinol 8 → Menaquinone 8 + Succinate  (cytosol)
   Genes: g.242258.CDS.95 or (g.242258.CDS.919 and g.242258.CDS.95)

3. succinate dehydrogenase, EC 1.3.5.1
   FAD + Succinate ⇌ FADH2 + Fumarate  (cytosol)
   Genes: g.242258.CDS.919 and g.242258.CDS.95 and unknown gene

4. fumarate reductase, EC 1.3.99.1
   2-Demethylmenaquinol 8 + Fumarate → 2-Demethylmenaquinone 8 + Succinate  (cytosol)
   Genes: g.242258.CDS.95 or (g.242258.CDS.919 and g.242258.CDS.95)

5. succinate dehydrogenase (irreversible)
   Ubiquinone-8 + Succinate → Fumarate + Ubiquinol-8  (cytosol)
   Genes: g.242258.CDS.95 or (g.242258.CDS.919 and g.242258.CDS.95)

6. fumarate reductase
   Fumarate + Ubiquinol-8 → Ubiquinone-8 + Succinate  (cytosol)

7. succinyl-CoA synthetase (ADP-forming), EC 6.2.1.5
   ATP + CoA + Succinate ⇌ ADP + phosphate + Succinyl-CoA  (cytosol)
   Genes: (g.242258.CDS.748 or g.242258.CDS.152) and g.242258.CDS.936

8. 2-oxoglutarate synthase (rev)
   CO2 + Reduced ferredoxin + Succinyl-CoA ⇌ 2-Oxoglutarate + CoA + Oxidized ferredoxin + H+  (cytosol)
   Genes: (g.242258.CDS.17 or g.242258.CDS.179) or g.242258.CDS.140 or (g.242258.CDS.814 or g.242258.CDS.117) or g.242258.CDS.372

9. Fumarase, EC 4.2.1.2
   Fumarate + H2O ⇌ (S)-malate(2-)  (cytosol)
   Genes: g.242258.CDS.1454

10. Malate Dehydrogenase, EC 1.1.1.299, 1.1.1.37
   (S)-malate(2-) + NAD+ ⇌ H+ + NADH + Oxaloacetate  (cytosol)
   Genes: g.242258.CDS.565 or g.242258.CDS.565

11. ITP oxaloacetate carboxy lyase adding ITP phosphoenolpyruvate forming, irreversible
   ITP(3-) + Oxaloacetate → CO2 + IDP(3-) + Phosphoenolpyruvate  (cytosol)
   Genes: g.242258.CDS.1736 or g.242258.CDS.1264

12. phosphoenolpyruvate carboxykinase
   ATP + Oxaloacetate ⇌ ADP + CO2 + Phosphoenolpyruvate  (cytosol)
   Genes: g.242258.CDS.1480 or g.242258.CDS.1607

Genes: g.242258.CDS.95, g.242258.CDS.919, g.242258.CDS.1454, g.242258.CDS.565, g.242258.CDS.1736, g.242258.CDS.1264, g.242258.CDS.17, g.242258.CDS.179, g.242258.CDS.140, g.242258.CDS.814, g.242258.CDS.117, g.242258.CDS.372, g.242258.CDS.1480, g.242258.CDS.1607, g.242258.CDS.748, g.242258.CDS.152, g.242258.CDS.936